Pathway: Taurine and hypotaurine metabolism - Pseudomonas aeruginosa PA1R
KEGG pathway paer00430
Organism: Pseudomonas aeruginosa PA1R (Prokaryotes > Bacteria > other Gammaproteobacteria > Pseudomonas)
Genes are placed on KEGG's reference pathway by orthology. The organism may not use every step.
Class: Metabolism > Metabolism of other amino acids

Phosphate acetyltransferase-acetate kinase pathway, acetyl-CoA => acetate (module M00579, complete in this genome):
1. Acetyl-CoA <=> Acetyl phosphate. Acetyl-CoA + Orthophosphate <=> CoA + Acetyl phosphate (R00230, EC 2.3.1.8). Catalysed by phosphate acetyltransferase: PA1R_gp4357.
2. Acetyl phosphate <=> Acetate. ATP + Acetate <=> ADP + Acetyl phosphate (R00315, EC 2.7.2.1). Catalysed by acetate kinase: PA1R_gp4358.

Further reactions:
  L-Glutamate => 2-Oxoglutarate. L-Glutamate + NAD+ + H2O <=> 2-Oxoglutarate + Ammonia + NADH + H+ (R00243, EC 1.4.1.2). Catalysed by glutamate dehydrogenase: PA1R_gp0902.
  Taurine => 5-L-Glutamyl-taurine. (5-L-Glutamyl)-peptide + Taurine <=> Peptide + 5-L-Glutamyl-taurine (R01687, EC 2.3.2.2). Catalysed by gamma-glutamyltranspeptidase / glutathione hydrolase: PA1R_gp3678, PA1R_gp3872, PA1R_gp4946.
  Taurine => Aminoacetaldehyde + Sulfite. Taurine + 2-Oxoglutarate + Oxygen <=> Sulfite + Aminoacetaldehyde + Succinate + CO2 (R05320, EC 1.14.11.17). Catalysed by taurine dioxygenase: PA1R_gp1825.

Compounds on the reference map, across all species:
Pyruvate; Acetyl-CoA; L-Glutamate; 2-Oxoglutarate; Acetate; L-Alanine; Acetaldehyde; Sulfite; L-Cysteine; Acetyl phosphate; Taurine; L-Cysteate; Hypotaurine; Sulfoacetaldehyde; 3-Sulfino-L-alanine; Cysteamine; Taurocyamine; N-Phosphotaurocyamine; Taurocholate; 2-Hydroxyethanesulfonate; 5-L-Glutamyl-taurine; Aminoacetaldehyde; Sulfoacetate; Sulfoacetyl-CoA

Modules complete in this genome:
  Phosphate acetyltransferase-acetate kinase pathway, acetyl-CoA => acetate (M00579)

Related pathways:
  Cysteine and methionine metabolism; Cyanoamino acid metabolism; Glutathione metabolism; Pyruvate metabolism; Sulfur metabolism
